blankName (bioengtaltech/eciYali5-GEM): Reactions with no subsystem (part 1 of 3)
Organism: Yarrowia lipolytica CLIB122
1005 reactions and 896 genes.

- ATP [cytoplasm] + H2O [cytoplasm] + taurocholic acid [cytoplasm] → H+_p+1 [cytoplasm] + ADP [cytoplasm] + phosphate [cytoplasm] + taurocholic acid [vacuole]. taurcholate via ABC system, no gene assigned. Closed in the default model.
- 2 H+_p+1 + 5'-phosphoribosyl-5-aminoimidazole + 0.780944 prot_standard → glycolaldehyde + phosphate + 4-amino-5-hydroxymethyl-2-methylpyrimidine in the cytoplasm. 4-amino-5-hydroxymethyl-2-methylpyrimidine synthetase, no gene assigned.
- H+_p+1 + ATP + H2O → ammonium + ITP in the cytoplasm. ATP deamination, no gene assigned.
- H+_p+1 + H2O + dATP → ammonium + dITP in the cytoplasm. dATP deamination, no gene assigned.
- H+_p+1 + ADP + H2O → ammonium + IDP in the cytoplasm. ADP deamination, no gene assigned.
- H+_p+1 + H2O + dADP → ammonium + dIDP in the cytoplasm. dADP deamination, no gene assigned.
- H+_p+1 + L-2-amino-3-oxobutanoate → aminoacetone + CO2 in the cytoplasm. L-2-amino-3-oxobutanoate decarboxylation (spontaneous), no gene assigned.
- H+_p+1 + L-glycine + L-cysteine + O-acetyl-L-homoserine + ribose-5-phosphate + 0.780944 prot_standard → pyruvate + gamma-aminobutyrate + acetate + 3 H2O + ammonium + 4-methyl-5-(2-phosphonooxyethyl)thiazole + CO2 in the cytoplasm. thiazole phosphate synthesis (ribose 5-phosphate), no gene assigned.
- H+_p+1 + L-glycine + L-cysteine + O-acetyl-L-homoserine + D-xylulose 5-phosphate + 0.780944 prot_standard → pyruvate + gamma-aminobutyrate + acetate + 3 H2O + ammonium + 4-methyl-5-(2-phosphonooxyethyl)thiazole + CO2 in the cytoplasm. thiazole phosphate synthesis (xylulose 5-phosphate), no gene assigned.
- H+_p+1 + NADH + acetaldehyde + 0.00294087 prot_Q6CGT5 → NAD + ethanol in the cytoplasm. alcohol dehydrogenase, (acetaldehyde to ethanol), encoded by YALI0A16379g.
- H2O + H+_p+1 + 1-pyrroline-3-hydroxy-5-carboxylic acid → L-4-hydroxyglutamic semialdehyde in the mitochondrion. L-1-pyrroline-3-hydroxy-5-carboxylate spontaneous conversion to L-4-hydroxyglutamate semialdehyde, no gene assigned.
- 2-amino-3-carboxymuconate-6-semialdehyde → H2O + quinolinate in the cytoplasm. spontaneous 2-amino-3-carboxymuconate-6-semialdehyde to quinolinate, no gene assigned.
- ATP [cytoplasm] + H2O [cytoplasm] + glutathione [cytoplasm] → H+_p+1 [cytoplasm] + ADP [cytoplasm] + phosphate [cytoplasm] + glutathione [vacuole]. reduced glutathione via ABC system, no gene assigned. Closed in the default model.
- prot_pool → prot_A0A1D8ND08 in the cytoplasm. usage_prot_A0A1D8ND08, encoded by YALI1D03865g.
- prot_pool → prot_B5FVA8 in the cytoplasm. usage_prot_B5FVA8, encoded by YALI0B01771g.
- prot_pool → prot_B5FVB8 in the cytoplasm. usage_prot_B5FVB8, encoded by YALI0B21527g.
- prot_pool → prot_B5FVG3 in the cytoplasm. usage_prot_B5FVG3, encoded by YALI0E32164g.
- prot_pool → prot_B5FVG6 in the cytoplasm. usage_prot_B5FVG6, encoded by YALI0E32736g.
- prot_pool → prot_B5FVH7 in the cytoplasm. usage_prot_B5FVH7, encoded by YALI0E12628g.
- prot_pool → prot_B5RSK7 in the cytoplasm. usage_prot_B5RSK7, encoded by YALI0F04114g.
- prot_pool → prot_F2Z5Z3 in the cytoplasm. usage_prot_F2Z5Z3, encoded by YALI0A10659g.
- prot_pool → prot_F2Z5Z5 in the cytoplasm. usage_prot_F2Z5Z5, encoded by YALI0B07667g.
- prot_pool → prot_F2Z5Z7 in the cytoplasm. usage_prot_F2Z5Z7, encoded by YALI0B09361g.
- prot_pool → prot_F2Z623 in the cytoplasm. usage_prot_F2Z623, encoded by YALI0B01848g.
- prot_pool → prot_F2Z627 in the cytoplasm. usage_prot_F2Z627, encoded by YALI0E27654g.
- prot_pool → prot_F2Z630 in the cytoplasm. usage_prot_F2Z630, encoded by YALI0C23859g.
- prot_pool → prot_F2Z650 in the cytoplasm. usage_prot_F2Z650, encoded by YALI0E01056g.
- prot_pool → prot_F2Z653 in the cytoplasm. usage_prot_F2Z653, encoded by YALI0A08998g.
- prot_pool → prot_F2Z672 in the cytoplasm. usage_prot_F2Z672, encoded by YALI0B22308g.
- prot_pool → prot_F2Z678 in the cytoplasm. usage_prot_F2Z678, encoded by YALI0E17787g.
- prot_pool → prot_F2Z685 in the cytoplasm. usage_prot_F2Z685, encoded by YALI0A20350g.
- prot_pool → prot_F2Z694 in the cytoplasm. usage_prot_F2Z694, encoded by YALI0D08228g.
- prot_pool → prot_F2Z695 in the cytoplasm. usage_prot_F2Z695, encoded by YALI0F19712g.
- prot_pool → prot_F2Z697 in the cytoplasm. usage_prot_F2Z697, encoded by YALI0C22616g.
- prot_pool → prot_F2Z699 in the cytoplasm. usage_prot_F2Z699, encoded by YALI0F25135g.
- prot_pool → prot_F2Z6C9 in the cytoplasm. usage_prot_F2Z6C9, encoded by YALI0D04422g.
- prot_pool → prot_F2Z6G2 in the cytoplasm. usage_prot_F2Z6G2, encoded by YALI0B11330g.
- prot_pool → prot_F2Z6H3 in the cytoplasm. usage_prot_F2Z6H3, encoded by YALI0B13816g.
- prot_pool → prot_F2Z6I5 in the cytoplasm. usage_prot_F2Z6I5, encoded by YALI0E15378g.
- prot_pool → prot_F2Z6J3 in the cytoplasm. usage_prot_F2Z6J3, encoded by YALI0F01320g.
- prot_pool → prot_F2Z6J4 in the cytoplasm. usage_prot_F2Z6J4, encoded by YALI0A09042g.
- prot_pool → prot_O74932 in the cytoplasm. usage_prot_O74932, encoded by YALI0E14685g.
- prot_pool → prot_O74934 in the cytoplasm. usage_prot_O74934, encoded by YALI0E32835g.
- prot_pool → prot_O74935 in the cytoplasm. usage_prot_O74935, encoded by YALI0F10857g.
- prot_pool → prot_O74936 in the cytoplasm. usage_prot_O74936, encoded by YALI0D24750g.
- prot_pool → prot_P18120 in the cytoplasm. usage_prot_P18120, encoded by YALI0C00407g.
- prot_pool → prot_P29407 in the cytoplasm. usage_prot_P29407, encoded by YALI0D12400g.
- prot_pool → prot_P30614 in the cytoplasm. usage_prot_P30614, encoded by YALI0F09185g.
- prot_pool → prot_P34229 in the cytoplasm. usage_prot_P34229, encoded by YALI0B15059g.
- prot_pool → prot_P38997 in the cytoplasm. usage_prot_P38997, encoded by YALI0B15444g.
- prot_pool → prot_P41555 in the cytoplasm. usage_prot_P41555, encoded by YALI0C16885g.
- prot_pool → prot_P41923 in the cytoplasm. usage_prot_P41923, encoded by YALI0F21527g.
- prot_pool → prot_P41943 in the cytoplasm. usage_prot_P41943, encoded by YALI0C23617g.
- prot_pool → prot_P59680 in the cytoplasm. usage_prot_P59680, encoded by YALI0D16357g.
- prot_pool → prot_Q05493 in the cytoplasm. usage_prot_Q05493, encoded by YALI0E18568g.
- prot_pool → prot_Q12725 in the cytoplasm. usage_prot_Q12725, encoded by YALI0F05390g.
- prot_pool → prot_Q12726 in the cytoplasm. usage_prot_Q12726, encoded by YALI0F31075g.
- prot_pool → prot_Q6BZP5 in the cytoplasm. usage_prot_Q6BZP5, encoded by YALI0F31999g.
- prot_pool → prot_Q6BZQ3 in the cytoplasm. usage_prot_Q6BZQ3, encoded by YALI0F31735g.
- ADP [nucleus] + TRX1 [nucleus] + 0.260271 prot_Q6BZQ3 [cytoplasm] → H2O [nucleus] + dADP [nucleus] + TRX1-disulphide [nucleus]. ribonucleotide reductase, encoded by YALI0F31735g.
- TRX1 [nucleus] + CDP [nucleus] + 0.213388 prot_Q6BZQ3 [cytoplasm] → H2O [nucleus] + TRX1-disulphide [nucleus] + dCDP [nucleus]. ribonucleotide reductase, encoded by YALI0F31735g.
- TRX1 [nucleus] + GDP [nucleus] + 0.383501 prot_Q6BZQ3 [cytoplasm] → H2O [nucleus] + TRX1-disulphide [nucleus] + dGDP [nucleus]. ribonucleotide reductase, encoded by YALI0F31735g.
- prot_pool → prot_Q6BZS4 in the cytoplasm. usage_prot_Q6BZS4, encoded by YALI0F31273g.
- prot_pool → prot_Q6BZT1 in the cytoplasm. usage_prot_Q6BZT1, encoded by YALI0F31119g.
- prot_pool → prot_Q6BZT7 in the cytoplasm. usage_prot_Q6BZT7, encoded by YALI0F30987g.
- prot_pool → prot_Q6BZU4 in the cytoplasm. usage_prot_Q6BZU4, encoded by YALI0F30833g.
- prot_pool → prot_Q6BZU5 in the cytoplasm. usage_prot_Q6BZU5, encoded by YALI0F30811g.
- prot_pool → prot_Q6BZU8 in the cytoplasm. usage_prot_Q6BZU8, encoded by YALI0F30745g.
- prot_pool → prot_Q6BZV1 in the cytoplasm. usage_prot_Q6BZV1, encoded by YALI0F30679g.
- prot_pool → prot_Q6BZV6 in the cytoplasm. usage_prot_Q6BZV6, encoded by YALI0F30569g.
- prot_pool → prot_Q6BZW0 in the cytoplasm. usage_prot_Q6BZW0, encoded by YALI0F30481g.
- prot_pool → prot_Q6BZW6 in the cytoplasm. usage_prot_Q6BZW6, encoded by YALI0F30349g.
- prot_pool → prot_Q6BZX6 in the cytoplasm. usage_prot_Q6BZX6, encoded by YALI0F30129g.
- prot_pool → prot_Q6BZX9 in the cytoplasm. usage_prot_Q6BZX9, encoded by YALI0F30063g.
- prot_pool → prot_Q6BZY1 in the cytoplasm. usage_prot_Q6BZY1, encoded by YALI0F30019g.
- prot_pool → prot_Q6BZY3 in the cytoplasm. usage_prot_Q6BZY3, encoded by YALI0F29975g.
- prot_pool → prot_Q6BZY8 in the cytoplasm. usage_prot_Q6BZY8, encoded by YALI0F29843g.
- prot_pool → prot_Q6BZZ0 in the cytoplasm. usage_prot_Q6BZZ0, encoded by YALI0F29711g.
- prot_pool → prot_Q6BZZ4 in the cytoplasm. usage_prot_Q6BZZ4, encoded by YALI0F29623g.
- prot_pool → prot_Q6BZZ9 in the cytoplasm. usage_prot_Q6BZZ9, encoded by YALI0F29337g.
- prot_pool → prot_Q6C009 in the cytoplasm. usage_prot_Q6C009, encoded by YALI0F28765g.
- prot_pool → prot_Q6C012 in the cytoplasm. usage_prot_Q6C012, encoded by YALI0F28655g.
- prot_pool → prot_Q6C025 in the cytoplasm. usage_prot_Q6C025, encoded by YALI0F28369g.
- prot_pool → prot_Q6C031 in the cytoplasm. usage_prot_Q6C031, encoded by YALI0F28193g.
- prot_pool → prot_Q6C045 in the cytoplasm. usage_prot_Q6C045, encoded by YALI0F27885g.
- prot_pool → prot_Q6C055 in the cytoplasm. usage_prot_Q6C055, encoded by YALI0F27665g.
- prot_pool → prot_Q6C071 in the cytoplasm. usage_prot_Q6C071, encoded by YALI0F27313g.
- prot_pool → prot_Q6C074 in the cytoplasm. usage_prot_Q6C074, encoded by YALI0F27247g.
- prot_pool → prot_Q6C090 in the cytoplasm. usage_prot_Q6C090, encoded by YALI0F26785g.
- 1-acyl-sn-glycerol 3-phosphate + H2O + 0.0105005 prot_Q6C090 → 1-monoglyceride + phosphate in the cytoplasm. lysoPA phosphatase, cytoplasm, encoded by YALI0F26785g.
- prot_pool → prot_Q6C097 in the cytoplasm. usage_prot_Q6C097, encoded by YALI0F26609g.
- prot_pool → prot_Q6C098 in the cytoplasm. usage_prot_Q6C098, encoded by YALI0F26587g.
- prot_pool → prot_Q6C0A1 in the cytoplasm. usage_prot_Q6C0A1, encoded by YALI0F26521g.
- prot_pool → prot_Q6C0A4 in the cytoplasm. usage_prot_Q6C0A4, encoded by YALI0F26455g.
- prot_pool → prot_Q6C0A5 in the cytoplasm. usage_prot_Q6C0A5, encoded by YALI0F26433g.
- prot_pool → prot_Q6C0B0 in the cytoplasm. usage_prot_Q6C0B0, encoded by YALI0F26323g.
- prot_pool → prot_Q6C0B4 in the cytoplasm. usage_prot_Q6C0B4, encoded by YALI0F26191g.
- prot_pool → prot_Q6C0B7 in the cytoplasm. usage_prot_Q6C0B7, encoded by YALI0F26125g.
- prot_pool → prot_Q6C0C8 in the cytoplasm. usage_prot_Q6C0C8, encoded by YALI0F25817g.
- prot_pool → prot_Q6C0C9 in the cytoplasm. usage_prot_Q6C0C9, encoded by YALI0F25795g.
- prot_pool → prot_Q6C0D6 in the cytoplasm. usage_prot_Q6C0D6, encoded by YALI0F25641g.
- prot_pool → prot_Q6C0D8 in the cytoplasm. usage_prot_Q6C0D8, encoded by YALI0F25597g.
- prot_pool → prot_Q6C0E0 in the cytoplasm. usage_prot_Q6C0E0, encoded by YALI0F25553g.
- prot_pool → prot_Q6C0G0 in the cytoplasm. usage_prot_Q6C0G0, encoded by YALI0F25047g.
- prot_pool → prot_Q6C0G2 in the cytoplasm. usage_prot_Q6C0G2, encoded by YALI0F25003g.
- prot_pool → prot_Q6C0G5 in the cytoplasm. usage_prot_Q6C0G5, encoded by YALI0F24937g.
- prot_pool → prot_Q6C0G7 in the cytoplasm. usage_prot_Q6C0G7, encoded by YALI0F24893g.
- prot_pool → prot_Q6C0H4 in the cytoplasm. usage_prot_Q6C0H4, encoded by YALI0F24673g.
- prot_pool → prot_Q6C0H5 in the cytoplasm. usage_prot_Q6C0H5, encoded by YALI0F24651g.
- prot_pool → prot_Q6C0I1 in the cytoplasm. usage_prot_Q6C0I1, encoded by YALI0F24475g.
- prot_pool → prot_Q6C0K3 in the cytoplasm. usage_prot_Q6C0K3, encoded by YALI0F23947g.
- prot_pool → prot_Q6C0K5 in the cytoplasm. usage_prot_Q6C0K5, encoded by YALI0F23903g.
- prot_pool → prot_Q6C0K8 in the cytoplasm. usage_prot_Q6C0K8, encoded by YALI0F23837g.
- prot_pool → prot_Q6C0L1 in the cytoplasm. usage_prot_Q6C0L1, encoded by YALI0F23749g.
- prot_pool → prot_Q6C0L2 in the cytoplasm. usage_prot_Q6C0L2, encoded by YALI0F23727g.
- prot_pool → prot_Q6C0L8 in the cytoplasm. usage_prot_Q6C0L8, encoded by YALI0F23573g.
- prot_pool → prot_Q6C0M3 in the cytoplasm. usage_prot_Q6C0M3, encoded by YALI0F23463g.
- prot_pool → prot_Q6C0M4 in the cytoplasm. usage_prot_Q6C0M4, encoded by YALI0F23441g.
- prot_pool → prot_Q6C0N2 in the cytoplasm. usage_prot_Q6C0N2, encoded by YALI0F23243g.
- prot_pool → prot_Q6C0N3 in the cytoplasm. usage_prot_Q6C0N3, encoded by YALI0F23221g.
- prot_pool → prot_Q6C0P5 in the cytoplasm. usage_prot_Q6C0P5, encoded by YALI0F22825g.
- prot_pool → prot_Q6C0P7 in the cytoplasm. usage_prot_Q6C0P7, encoded by YALI0F22781g.
- prot_pool → prot_Q6C0Q5 in the cytoplasm. usage_prot_Q6C0Q5, encoded by YALI0F22605g.
- prot_pool → prot_Q6C0Q9 in the cytoplasm. usage_prot_Q6C0Q9, encoded by YALI0F22517g.
- prot_pool → prot_Q6C0S5 in the cytoplasm. usage_prot_Q6C0S5, encoded by YALI0F22121g.
- prot_pool → prot_Q6C0U0 in the cytoplasm. usage_prot_Q6C0U0, encoded by YALI0F21791g.
- prot_pool → prot_Q6C0W3 in the cytoplasm. usage_prot_Q6C0W3, encoded by YALI0F21219g.
- prot_pool → prot_Q6C0W4 in the cytoplasm. usage_prot_Q6C0W4, encoded by YALI0F21197g.
- prot_pool → prot_Q6C0W8 in the cytoplasm. usage_prot_Q6C0W8, encoded by YALI0F21109g.
- prot_pool → prot_Q6C0X8 in the cytoplasm. usage_prot_Q6C0X8, encoded by YALI0F20900g.
- prot_pool → prot_Q6C0Y3 in the cytoplasm. usage_prot_Q6C0Y3, encoded by YALI0F20790g.
- prot_pool → prot_Q6C0Y7 in the cytoplasm. usage_prot_Q6C0Y7, encoded by YALI0F20702g.
- prot_pool → prot_Q6C0Z3 in the cytoplasm. usage_prot_Q6C0Z3, encoded by YALI0F20570g.
- prot_pool → prot_Q6C0Z6 in the cytoplasm. usage_prot_Q6C0Z6, encoded by YALI0F20504g.
- prot_pool → prot_Q6C104 in the cytoplasm. usage_prot_Q6C104, encoded by YALI0F20328g.
- prot_pool → prot_Q6C105 in the cytoplasm. usage_prot_Q6C105, encoded by YALI0F20306g.
- prot_pool → prot_Q6C107 in the cytoplasm. usage_prot_Q6C107, encoded by YALI0F20262g.
- prot_pool → prot_Q6C109 in the cytoplasm. usage_prot_Q6C109, encoded by YALI0F20218g.
- prot_pool → prot_Q6C122 in the cytoplasm. usage_prot_Q6C122, encoded by YALI0F19866g.
- prot_pool → prot_Q6C137 in the cytoplasm. usage_prot_Q6C137, encoded by YALI0F19536g.
- prot_pool → prot_Q6C138 in the cytoplasm. usage_prot_Q6C138, encoded by YALI0F19514g.
- acyl-CoA [endoplasmic reticulum membrane] + 1-acyl-sn-glycerol 3-phosphate [endoplasmic reticulum membrane] + 0.48651 prot_Q6C138 [cytoplasm] → CoA [endoplasmic reticulum membrane] + phosphatidate [endoplasmic reticulum membrane]. 1-acyl-sn-gylcerol-3-phosphate acyltransferase, encoded by YALI0F19514g.
- prot_pool → prot_Q6C140 in the cytoplasm. usage_prot_Q6C140, encoded by YALI0F19470g.
- prot_pool → prot_Q6C141 in the cytoplasm. usage_prot_Q6C141, encoded by YALI0F19448g.
- prot_pool → prot_Q6C152 in the cytoplasm. usage_prot_Q6C152, encoded by YALI0F19184g.
- prot_pool → prot_Q6C158 in the cytoplasm. usage_prot_Q6C158, encoded by YALI0F19052g.
- diglyceride [endoplasmic reticulum membrane] + CTP [endoplasmic reticulum membrane] + 0.248545 prot_Q6C158 [cytoplasm] → CDP [endoplasmic reticulum membrane] + H+_p+1 [endoplasmic reticulum membrane] + phosphatidate [endoplasmic reticulum membrane]. DAG kinase, encoded by YALI0F19052g.
- prot_pool → prot_Q6C177 in the cytoplasm. usage_prot_Q6C177, encoded by YALI0F18590g.
- prot_pool → prot_Q6C181 in the cytoplasm. usage_prot_Q6C181, encoded by YALI0F18502g.
- prot_pool → prot_Q6C194 in the cytoplasm. usage_prot_Q6C194, encoded by YALI0F18216g.
- uracil + ribose-5-phosphate + 1.59524 prot_Q6C194 → pseudouridine 5'-phosphate + H2O in the cytoplasm. yUMP synthetase, encoded by YALI0F18216g.
- pseudouridine 5'-phosphate + H2O + 22.6893 prot_Q6C194 → uracil + ribose-5-phosphate in the cytoplasm. yUMP synthetase (reversible), encoded by YALI0F18216g.
- uracil + ribose-5-phosphate + 0.57225 prot_Q6C7U6 → pseudouridine 5'-phosphate + H2O in the cytoplasm. yUMP synthetase, encoded by YALI0D25234g.
- pseudouridine 5'-phosphate + H2O + 1.3163 prot_Q6C7U6 → uracil + ribose-5-phosphate in the cytoplasm. yUMP synthetase (reversible), encoded by YALI0D25234g.
- uracil + ribose-5-phosphate + 1.76906 prot_Q6CC39 → pseudouridine 5'-phosphate + H2O in the cytoplasm. yUMP synthetase, encoded by YALI0C12749g.
- pseudouridine 5'-phosphate + H2O + 3.58728 prot_Q6CC39 → uracil + ribose-5-phosphate in the cytoplasm. yUMP synthetase (reversible), encoded by YALI0C12749g.
- uracil + alpha-D-ribose 1-phosphate + 0.780944 prot_standard → uridine + phosphate in the cytoplasm. pyrimidine-nucleoside phosphorylase (uracil) (reversible), no gene assigned.
- uridine + phosphate + 0.780944 prot_standard → uracil + alpha-D-ribose 1-phosphate in the cytoplasm. pyrimidine-nucleoside phosphorylase (uracil), no gene assigned.
- uridine + H2O + 0.498125 prot_Q6C307 → uracil + D-ribose in the cytoplasm. uridine hydrolase, encoded by YALI0F03597g.
- prot_pool → prot_Q6C1A0 in the cytoplasm. usage_prot_Q6C1A0, encoded by YALI0F18084g.
- prot_pool → prot_Q6C1A3 in the cytoplasm. usage_prot_Q6C1A3, encoded by YALI0F17996g.
- prot_pool → prot_Q6C1A9 in the cytoplasm. usage_prot_Q6C1A9, encoded by YALI0F17820g.
- prot_pool → prot_Q6C1B7 in the cytoplasm. usage_prot_Q6C1B7, encoded by YALI0F17644g.
- prot_pool → prot_Q6C1E0 in the cytoplasm. usage_prot_Q6C1E0, encoded by YALI0F17138g.
- prot_pool → prot_Q6C1F0 in the cytoplasm. usage_prot_Q6C1F0, encoded by YALI0F16896g.
- prot_pool → prot_Q6C1F3 in the cytoplasm. usage_prot_Q6C1F3, encoded by YALI0F16819g.
- prot_pool → prot_Q6C1F6 in the cytoplasm. usage_prot_Q6C1F6, encoded by YALI0F16709g.
- prot_pool → prot_Q6C1G6 in the cytoplasm. usage_prot_Q6C1G6, encoded by YALI0F16423g.
- prot_pool → prot_Q6C1H2 in the cytoplasm. usage_prot_Q6C1H2, encoded by YALI0F16291g.
- prot_pool → prot_Q6C1H3 in the cytoplasm. usage_prot_Q6C1H3, encoded by YALI0F16225g.
- prot_pool → prot_Q6C1H5 in the cytoplasm. usage_prot_Q6C1H5, encoded by YALI0F16181g.
- prot_pool → prot_Q6C1I4 in the cytoplasm. usage_prot_Q6C1I4, encoded by YALI0F15983g.
- prot_pool → prot_Q6C1K0 in the cytoplasm. usage_prot_Q6C1K0, encoded by YALI0F15631g.
- prot_pool → prot_Q6C1K2 in the cytoplasm. usage_prot_Q6C1K2, encoded by YALI0F15587g.
- prot_pool → prot_Q6C1K5 in the cytoplasm. usage_prot_Q6C1K5, encoded by YALI0F15433g.
- prot_pool → prot_Q6C1K9 in the cytoplasm. usage_prot_Q6C1K9, encoded by YALI0F15345g.
- prot_pool → prot_Q6C1N6 in the cytoplasm. usage_prot_Q6C1N6, encoded by YALI0F14729g.
- prot_pool → prot_Q6C1Q9 in the cytoplasm. usage_prot_Q6C1Q9, encoded by YALI0F14223g.
- prot_pool → prot_Q6C1R8 in the cytoplasm. usage_prot_Q6C1R8, encoded by YALI0F14025g.
- prot_pool → prot_Q6C1S0 in the cytoplasm. usage_prot_Q6C1S0, encoded by YALI0F13981g.
- prot_pool → prot_Q6C1S2 in the cytoplasm. usage_prot_Q6C1S2, encoded by YALI0F13937g.
- prot_pool → prot_Q6C1S6 in the cytoplasm. usage_prot_Q6C1S6, encoded by YALI0F13739g.
- prot_pool → prot_Q6C1T4 in the cytoplasm. usage_prot_Q6C1T4, encoded by YALI0F13541g.
- prot_pool → prot_Q6C1T8 in the cytoplasm. usage_prot_Q6C1T8, encoded by YALI0F13453g.
- prot_pool → prot_Q6C1V3 in the cytoplasm. usage_prot_Q6C1V3, encoded by YALI0F13145g.
- prot_pool → prot_Q6C1W2 in the cytoplasm. usage_prot_Q6C1W2, encoded by YALI0F12925g.
- prot_pool → prot_Q6C1X0 in the cytoplasm. usage_prot_Q6C1X0, encoded by YALI0F12749g.
- prot_pool → prot_Q6C1X5 in the cytoplasm. usage_prot_Q6C1X5, encoded by YALI0F12639g.
- prot_pool → prot_Q6C1Z1 in the cytoplasm. usage_prot_Q6C1Z1, encoded by YALI0F12199g.
- prot_pool → prot_Q6C1Z2 in the cytoplasm. usage_prot_Q6C1Z2, encoded by YALI0F12177g.
- prot_pool → prot_Q6C1Z6 in the cytoplasm. usage_prot_Q6C1Z6, encoded by YALI0F12089g.
- prot_pool → prot_Q6C203 in the cytoplasm. usage_prot_Q6C203, encoded by YALI0F11935g.
- prot_pool → prot_Q6C211 in the cytoplasm. usage_prot_Q6C211, encoded by YALI0F11759g.
- prot_pool → prot_Q6C216 in the cytoplasm. usage_prot_Q6C216, encoded by YALI0F11649g.
- prot_pool → prot_Q6C219 in the cytoplasm. usage_prot_Q6C219, encoded by YALI0F11583g.
- prot_pool → prot_Q6C231 in the cytoplasm. usage_prot_Q6C231, encoded by YALI0F11297g.
- prot_pool → prot_Q6C234 in the cytoplasm. usage_prot_Q6C234, encoded by YALI0F11231g.
- prot_pool → prot_Q6C246 in the cytoplasm. usage_prot_Q6C246, encoded by YALI0F10923g.
- prot_pool → prot_Q6C282 in the cytoplasm. usage_prot_Q6C282, encoded by YALI0F10010g.
- H2O [lipid particle] + phosphatidylcholine [lipid particle] + 0.947732 prot_Q6C282 [cytoplasm] → H+_p+1 [lipid particle] + fatty acid [lipid particle] + 1-acylglycerophosphocholine [lipid particle]. PC phospholipase A2, lipid particle, encoded by YALI0F10010g.
- H2O [lipid particle] + phosphatidylethanolamine [lipid particle] + 13.0658 prot_Q6C282 [cytoplasm] → H+_p+1 [lipid particle] + fatty acid [lipid particle] + 1-acylglycerophosphoethanolamine [lipid particle]. PE phospholipase A2, lipid particle, encoded by YALI0F10010g.
- 1-acylglycerophosphoethanolamine [lipid particle] + acyl-CoA [lipid particle] + 0.00166605 prot_Q6C8W4 [cytoplasm] → phosphatidylethanolamine [lipid particle] + CoA [lipid particle]. lysoPE acyltransferase, lipid particle, encoded by YALI0D16379g.
- acyl-CoA [lipid particle] + 1-acyl-sn-glycerol 3-phosphate [lipid particle] + 0.00161707 prot_Q6C282 [cytoplasm] → phosphatidate [lipid particle] + CoA [lipid particle]. 1-acyl-sn-gylcerol-3-phosphate acyltransferase, encoded by YALI0F10010g.
- prot_pool → prot_Q6C284 in the cytoplasm. usage_prot_Q6C284, encoded by YALI0F09966g.
- prot_pool → prot_Q6C296 in the cytoplasm. usage_prot_Q6C296, encoded by YALI0F09625g.
- prot_pool → prot_Q6C297 in the cytoplasm. usage_prot_Q6C297, encoded by YALI0F09603g.
- prot_pool → prot_Q6C299 in the cytoplasm. usage_prot_Q6C299, encoded by YALI0F09559g.
- prot_pool → prot_Q6C2A4 in the cytoplasm. usage_prot_Q6C2A4, encoded by YALI0F09449g.
- prot_pool → prot_Q6C2A7 in the cytoplasm. usage_prot_Q6C2A7, encoded by YALI0F09405g.
- prot_pool → prot_Q6C2B0 in the cytoplasm. usage_prot_Q6C2B0, encoded by YALI0F09339g.
- UMP [nucleus] + ATP [nucleus] + 0.0304595 prot_Q6C2B0 [cytoplasm] → UDP [nucleus] + ADP [nucleus]. UMP kinase, encoded by YALI0F09339g.
- UDP [nucleus] + ADP [nucleus] + 3.7102 prot_Q6C2B0 [cytoplasm] → UMP [nucleus] + ATP [nucleus]. UMP kinase (reversible), encoded by YALI0F09339g.
- dUMP [nucleus] + ATP [nucleus] + 1.13961 prot_Q6C2B0 [cytoplasm] → dUDP [nucleus] + ADP [nucleus]. uridylate kinase (dUMP), encoded by YALI0F09339g.
- dUDP [nucleus] + ADP [nucleus] + 3.98176 prot_Q6C2B0 [cytoplasm] → dUMP [nucleus] + ATP [nucleus]. uridylate kinase (dUMP) (reversible), encoded by YALI0F09339g.
- prot_pool → prot_Q6C2B3 in the cytoplasm. usage_prot_Q6C2B3, encoded by YALI0F09273g.
- prot_pool → prot_Q6C2B4 in the cytoplasm. usage_prot_Q6C2B4, encoded by YALI0F09251g.
- prot_pool → prot_Q6C2B5 in the cytoplasm. usage_prot_Q6C2B5, encoded by YALI0F09229g.
- prot_pool → prot_Q6C2C1 in the cytoplasm. usage_prot_Q6C2C1, encoded by YALI0F09097g.
- prot_pool → prot_Q6C2D8 in the cytoplasm. usage_prot_Q6C2D8, encoded by YALI0F08723g.
- prot_pool → prot_Q6C2D9 in the cytoplasm. usage_prot_Q6C2D9, encoded by YALI0F08701g.
- prot_pool → prot_Q6C2E3 in the cytoplasm. usage_prot_Q6C2E3, encoded by YALI0F08613g.
- prot_pool → prot_Q6C2F2 in the cytoplasm. usage_prot_Q6C2F2, encoded by YALI0F08415g.
- prot_pool → prot_Q6C2F8 in the cytoplasm. usage_prot_Q6C2F8, encoded by YALI0F08283g.
- NAD [peroxisome] + H2O [peroxisome] + 2.01417 prot_Q6C2F8 [cytoplasm] → 2 H+_p+1 [peroxisome] + AMP [peroxisome] + NMN [peroxisome]. NAD diphosphatase, encoded by YALI0F08283g.
- prot_pool → prot_Q6C2F9 in the cytoplasm. usage_prot_Q6C2F9, encoded by YALI0F08217g.
- prot_pool → prot_Q6C2G0 in the cytoplasm. usage_prot_Q6C2G0, encoded by YALI0F08195g.
- prot_pool → prot_Q6C2G3 in the cytoplasm. usage_prot_Q6C2G3, encoded by YALI0F08129g.
- prot_pool → prot_Q6C2G6 in the cytoplasm. usage_prot_Q6C2G6, encoded by YALI0F08063g.
- prot_pool → prot_Q6C2H6 in the cytoplasm. usage_prot_Q6C2H6, encoded by YALI0F07821g.
- prot_pool → prot_Q6C2I1 in the cytoplasm. usage_prot_Q6C2I1, encoded by YALI0F07711g.
- prot_pool → prot_Q6C2K7 in the cytoplasm. usage_prot_Q6C2K7, encoded by YALI0F07062g.
- prot_pool → prot_Q6C2K9 in the cytoplasm. usage_prot_Q6C2K9, encoded by YALI0F07018g.
- prot_pool → prot_Q6C2L0 in the cytoplasm. usage_prot_Q6C2L0, encoded by YALI0F06974g.
- prot_pool → prot_Q6C2L4 in the cytoplasm. usage_prot_Q6C2L4, encoded by YALI0F06842g.
- prot_pool → prot_Q6C2L5 in the cytoplasm. usage_prot_Q6C2L5, encoded by YALI0F06820g.
- prot_pool → prot_Q6C2L7 in the cytoplasm. usage_prot_Q6C2L7, encoded by YALI0F06776g.
- prot_pool → prot_Q6C2M0 in the cytoplasm. usage_prot_Q6C2M0, encoded by YALI0F06710g.
- prot_pool → prot_Q6C2M6 in the cytoplasm. usage_prot_Q6C2M6, encoded by YALI0F06578g.
- prot_pool → prot_Q6C2N1 in the cytoplasm. usage_prot_Q6C2N1, encoded by YALI0F06468g.
- prot_pool → prot_Q6C2N3 in the cytoplasm. usage_prot_Q6C2N3, encoded by YALI0F06424g.
- prot_pool → prot_Q6C2Q4 in the cytoplasm. usage_prot_Q6C2Q4, encoded by YALI0F05984g.
- prot_pool → prot_Q6C2Q5 in the cytoplasm. usage_prot_Q6C2Q5, encoded by YALI0F05962g.
- prot_pool → prot_Q6C2Q9 in the cytoplasm. usage_prot_Q6C2Q9, encoded by YALI0F05874g.
- prot_pool → prot_Q6C2S1 in the cytoplasm. usage_prot_Q6C2S1, encoded by YALI0F05632g.
- prot_pool → prot_Q6C2S2 in the cytoplasm. usage_prot_Q6C2S2, encoded by YALI0F05610g.
- prot_pool → prot_Q6C2S7 in the cytoplasm. usage_prot_Q6C2S7, encoded by YALI0F05500g.
- prot_pool → prot_Q6C2T9 in the cytoplasm. usage_prot_Q6C2T9, encoded by YALI0F05214g.
- prot_pool → prot_Q6C2U0 in the cytoplasm. usage_prot_Q6C2U0, encoded by YALI0F05192g.
- prot_pool → prot_Q6C2U7 in the cytoplasm. usage_prot_Q6C2U7, encoded by YALI0F05038g.
- prot_pool → prot_Q6C2V6 in the cytoplasm. usage_prot_Q6C2V6, encoded by YALI0F04774g.
- prot_pool → prot_Q6C2W9 in the cytoplasm. usage_prot_Q6C2W9, encoded by YALI0F04444g.
- prot_pool → prot_Q6C2X2 in the cytoplasm. usage_prot_Q6C2X2, encoded by YALI0F04378g.
- prot_pool → prot_Q6C2Y0 in the cytoplasm. usage_prot_Q6C2Y0, encoded by YALI0F04169g.
- prot_pool → prot_Q6C2Y3 in the cytoplasm. usage_prot_Q6C2Y3, encoded by YALI0F04103g.
- prot_pool → prot_Q6C2Y4 in the cytoplasm. usage_prot_Q6C2Y4, encoded by YALI0F04095g.
- prot_pool → prot_Q6C2Y8 in the cytoplasm. usage_prot_Q6C2Y8, encoded by YALI0F04015g.
- prot_pool → prot_Q6C2Z8 in the cytoplasm. usage_prot_Q6C2Z8, encoded by YALI0F03795g.
- prot_pool → prot_Q6C300 in the cytoplasm. usage_prot_Q6C300, encoded by YALI0F03751g.
- prot_pool → prot_Q6C307 in the cytoplasm. usage_prot_Q6C307, encoded by YALI0F03597g.
- prot_pool → prot_Q6C309 in the cytoplasm. usage_prot_Q6C309, encoded by YALI0F03567g.
- prot_pool → prot_Q6C325 in the cytoplasm. usage_prot_Q6C325, encoded by YALI0F03201g.
- prot_pool → prot_Q6C326 in the cytoplasm. usage_prot_Q6C326, encoded by YALI0F03179g.
- prot_pool → prot_Q6C335 in the cytoplasm. usage_prot_Q6C335, encoded by YALI0F02959g.
- prot_pool → prot_Q6C336 in the cytoplasm. usage_prot_Q6C336, encoded by YALI0F02937g.
- prot_pool → prot_Q6C338 in the cytoplasm. usage_prot_Q6C338, encoded by YALI0F02893g.
- prot_pool → prot_Q6C340 in the cytoplasm. usage_prot_Q6C340, encoded by YALI0F02849g.
- prot_pool → prot_Q6C350 in the cytoplasm. usage_prot_Q6C350, encoded by YALI0F02629g.
- prot_pool → prot_Q6C354 in the cytoplasm. usage_prot_Q6C354, encoded by YALI0F02497g.
- prot_pool → prot_Q6C363 in the cytoplasm. usage_prot_Q6C363, encoded by YALI0F02299g.
- prot_pool → prot_Q6C387 in the cytoplasm. usage_prot_Q6C387, encoded by YALI0F01771g.
- prot_pool → prot_Q6C391 in the cytoplasm. usage_prot_Q6C391, encoded by YALI0F01672g.
- prot_pool → prot_Q6C399 in the cytoplasm. usage_prot_Q6C399, encoded by YALI0F01496g.
- prot_pool → prot_Q6C3A6 in the cytoplasm. usage_prot_Q6C3A6, encoded by YALI0F01254g.
- prot_pool → prot_Q6C3A8 in the cytoplasm. usage_prot_Q6C3A8, encoded by YALI0F01210g.
- prot_pool → prot_Q6C3B4 in the cytoplasm. usage_prot_Q6C3B4, encoded by YALI0F01078g.
- prot_pool → prot_Q6C3E0 in the cytoplasm. usage_prot_Q6C3E0, encoded by YALI0F00506g.
- prot_pool → prot_Q6C3E1 in the cytoplasm. usage_prot_Q6C3E1, encoded by YALI0F00484g.
- prot_pool → prot_Q6C3E2 in the cytoplasm. usage_prot_Q6C3E2, encoded by YALI0F00462g.
- prot_pool → prot_Q6C3E5 in the cytoplasm. usage_prot_Q6C3E5, encoded by YALI0F00396g.
- prot_pool → prot_Q6C3G2 in the cytoplasm. usage_prot_Q6C3G2, encoded by YALI0E35156g.
- prot_pool → prot_Q6C3H5 in the cytoplasm. usage_prot_Q6C3H5, encoded by YALI0E34793g.
- prot_pool → prot_Q6C3H7 in the cytoplasm. usage_prot_Q6C3H7, encoded by YALI0E34749g.
- prot_pool → prot_Q6C3I0 in the cytoplasm. usage_prot_Q6C3I0, encoded by YALI0E34672g.
- prot_pool → prot_Q6C3J7 in the cytoplasm. usage_prot_Q6C3J7, encoded by YALI0E34265g.
- prot_pool → prot_Q6C3K1 in the cytoplasm. usage_prot_Q6C3K1, encoded by YALI0E34155g.
- prot_pool → prot_Q6C3K2 in the cytoplasm. usage_prot_Q6C3K2, encoded by YALI0E34133g.
- prot_pool → prot_Q6C3K7 in the cytoplasm. usage_prot_Q6C3K7, encoded by YALI0E34037g.
- prot_pool → prot_Q6C3L0 in the cytoplasm. usage_prot_Q6C3L0, encoded by YALI0E33957g.
- prot_pool → prot_Q6C3L7 in the cytoplasm. usage_prot_Q6C3L7, encoded by YALI0E33774g.
- prot_pool → prot_Q6C3M8 in the cytoplasm. usage_prot_Q6C3M8, encoded by YALI0E33517g.
- prot_pool → prot_Q6C3M9 in the cytoplasm. usage_prot_Q6C3M9, encoded by YALI0E33495g.
- prot_pool → prot_Q6C3P7 in the cytoplasm. usage_prot_Q6C3P7, encoded by YALI0E33143g.
- prot_pool → prot_Q6C3P9 in the cytoplasm. usage_prot_Q6C3P9, encoded by YALI0E33099g.
- prot_pool → prot_Q6C3Q2 in the cytoplasm. usage_prot_Q6C3Q2, encoded by YALI0E33033g.
- prot_pool → prot_Q6C3R1 in the cytoplasm. usage_prot_Q6C3R1, encoded by YALI0E32791g.
- prot_pool → prot_Q6C3R2 in the cytoplasm. usage_prot_Q6C3R2, encoded by YALI0E32769g.
- prot_pool → prot_Q6C3S3 in the cytoplasm. usage_prot_Q6C3S3, encoded by YALI0E32527g.
- prot_pool → prot_Q6C3T1 in the cytoplasm. usage_prot_Q6C3T1, encoded by YALI0E32351g.
- prot_pool → prot_Q6C3U4 in the cytoplasm. usage_prot_Q6C3U4, encoded by YALI0E32065g.
- prot_pool → prot_Q6C3U6 in the cytoplasm. usage_prot_Q6C3U6, encoded by YALI0E32035g.
- prot_pool → prot_Q6C3X3 in the cytoplasm. usage_prot_Q6C3X3, encoded by YALI0E31515g.
- prot_pool → prot_Q6C3X5 in the cytoplasm. usage_prot_Q6C3X5, encoded by YALI0E31471g.
- prot_pool → prot_Q6C3Z3 in the cytoplasm. usage_prot_Q6C3Z3, encoded by YALI0E31086g.
- prot_pool → prot_Q6C3Z4 in the cytoplasm. usage_prot_Q6C3Z4, encoded by YALI0E31064g.
- prot_pool → prot_Q6C3Z7 in the cytoplasm. usage_prot_Q6C3Z7, encoded by YALI0E31009g.
- prot_pool → prot_Q6C3Z9 in the cytoplasm. usage_prot_Q6C3Z9, encoded by YALI0E30965g.
- succinyl-CoA [mitochondrion] + acetate [mitochondrion] + 7.06877 prot_Q6C3Z9 [cytoplasm] → acetyl-CoA [mitochondrion] + succinate [mitochondrion]. succinyl-CoA:acetate CoA transferase, encoded by YALI0E30965g.
- acetyl-CoA [mitochondrion] + succinate [mitochondrion] + 2.22111 prot_Q6C3Z9 [cytoplasm] → succinyl-CoA [mitochondrion] + acetate [mitochondrion]. succinyl-CoA:acetate CoA transferase (reversible), encoded by YALI0E30965g.
- prot_pool → prot_Q6C416 in the cytoplasm. usage_prot_Q6C416, encoded by YALI0E30591g.
- prot_pool → prot_Q6C421 in the cytoplasm. usage_prot_Q6C421, encoded by YALI0E30481g.
- prot_pool → prot_Q6C433 in the cytoplasm. usage_prot_Q6C433, encoded by YALI0E30129g.
- prot_pool → prot_Q6C438 in the cytoplasm. usage_prot_Q6C438, encoded by YALI0E29975g.
- prot_pool → prot_Q6C450 in the cytoplasm. usage_prot_Q6C450, encoded by YALI0E29667g.
- prot_pool → prot_Q6C454 in the cytoplasm. usage_prot_Q6C454, encoded by YALI0E29579g.
- prot_pool → prot_Q6C473 in the cytoplasm. usage_prot_Q6C473, encoded by YALI0E29161g.
- prot_pool → prot_Q6C474 in the cytoplasm. usage_prot_Q6C474, encoded by YALI0E29139g.
- prot_pool → prot_Q6C482 in the cytoplasm. usage_prot_Q6C482, encoded by YALI0E28963g.
- prot_pool → prot_Q6C490 in the cytoplasm. usage_prot_Q6C490, encoded by YALI0E28787g.
- prot_pool → prot_Q6C4A4 in the cytoplasm. usage_prot_Q6C4A4, encoded by YALI0E28468g.
- prot_pool → prot_Q6C4B5 in the cytoplasm. usage_prot_Q6C4B5, encoded by YALI0E28237g.
- prot_pool → prot_Q6C4B9 in the cytoplasm. usage_prot_Q6C4B9, encoded by YALI0E28153g.
- prot_pool → prot_Q6C4C6 in the cytoplasm. usage_prot_Q6C4C6, encoded by YALI0E27874g.
- prot_pool → prot_Q6C4E9 in the cytoplasm. usage_prot_Q6C4E9, encoded by YALI0E27346g.
- prot_pool → prot_Q6C4F1 in the cytoplasm. usage_prot_Q6C4F1, encoded by YALI0E27291g.
- prot_pool → prot_Q6C4F3 in the cytoplasm. usage_prot_Q6C4F3, encoded by YALI0E27247g.
- prot_pool → prot_Q6C4F5 in the cytoplasm. usage_prot_Q6C4F5, encoded by YALI0E27203g.
- prot_pool → prot_Q6C4F7 in the cytoplasm. usage_prot_Q6C4F7, encoded by YALI0E27159g.
- prot_pool → prot_Q6C4G4 in the cytoplasm. usage_prot_Q6C4G4, encoded by YALI0E27005g.
- prot_pool → prot_Q6C4H2 in the cytoplasm. usage_prot_Q6C4H2, encoded by YALI0E26829g.
- prot_pool → prot_Q6C4H7 in the cytoplasm. usage_prot_Q6C4H7, encoded by YALI0E26719g.
- prot_pool → prot_Q6C4K5 in the cytoplasm. usage_prot_Q6C4K5, encoded by YALI0E26004g.